One subsystem of lane122s000532_bin.1.p (franciscozorrilla/soil_auxo), a genome-scale metabolic model of an organism or community that the file does not name: 80 reactions and 54 genes.
The model file names no subsystems; reactions are grouped by the subsystem or pathway that their identifiers have in BiGG, VMH, KEGG or MetaCyc, so a group may be only a fragment of its pathway.

1. 2-dehydro-D-gluconate reductase (NADH)
   2-Dehydro-D-gluconate + H+ + NADH => D-Gluconate + NAD+  (cytosol)
   Genes: NODE_2_length_1413223_cov_135_813849_9

2. 5-keto-D-gluconate 5-reductase
   D-Gluconate + NAD+ <=> 5-Dehydro-D-gluconate + H+ + NADH  (cytosol)

3. L-idonate 5-dehydrogenase, EC 1.1.1.264, 1.1.1.366
   5-Dehydro-D-gluconate + H+ + NADH <=> L-Idonate + NAD+  (cytosol)

4. 2-dehydro-D-gluconate reductase (NADPH), EC 1.1.1.215
   2-Dehydro-D-gluconate + H+ + NADPH => D-Gluconate + NADP+  (cytosol)
   Genes: NODE_2_length_1413223_cov_135_813849_9

5. Alpha-amylase
   1,4-alpha-D-glucan => Maltohexaose  (cytosol)
   Genes: NODE_1_length_1542392_cov_147_430823_1404

6. Maltodextrin glucosidase (maltohexaose), EC 3.2.1.20
   H2O + Maltohexaose => D-Glucose + Maltopentaose  (cytosol)
   Genes: NODE_1_length_1542392_cov_147_430823_872 or NODE_1_length_1542392_cov_147_430823_873

7. Maltodextrin glucosidase (maltopentaose), EC 3.2.1.20, 3.2.1.74
   H2O + Maltopentaose => D-Glucose + Maltotetraose  (cytosol)
   Genes: NODE_1_length_1542392_cov_147_430823_872 or NODE_1_length_1542392_cov_147_430823_873

8. Maltodextrin glucosidase (maltotetraose)
   H2O + Maltotetraose => D-Glucose + Maltotriose  (cytosol)
   Genes: NODE_1_length_1542392_cov_147_430823_872 or NODE_1_length_1542392_cov_147_430823_873

9. Maltodextrin glucosidase (maltotriose), EC 3.2.1.20
   H2O + Maltotriose => D-Glucose + Maltose  (cytosol)
   Genes: NODE_1_length_1542392_cov_147_430823_872 or NODE_1_length_1542392_cov_147_430823_873

10. Alpha-amylase (periplasm)
   1,4-alpha-D-glucan => Maltohexaose  (periplasm)
   Genes: NODE_2_length_1413223_cov_135_813849_286

11. Arbutin 6-phosphate glucohydrolase, EC 3.2.1.86
   Arbutin 6-phosphate + H2O => D-Glucose 6-phosphate + Hydroquinone  (cytosol)
   Genes: NODE_4_length_390096_cov_162_511842_353

12. Phosphoglucomutase, EC 5.4.2.2, 5.4.2.5, 5.4.2.8
   D-Glucose 1-phosphate <=> D-Glucose 6-phosphate  (cytosol)
   Genes: NODE_4_length_390096_cov_162_511842_5

13. Acetyl-CoA:acetoacetyl-CoA transferase, EC 2.8.3.8, 2.8.3.9
   Acetoacetate + Acetyl-CoA => Acetoacetyl-CoA + Acetate  (cytosol)
   Genes: NODE_2_length_1413223_cov_135_813849_1303

14. N-acetylmuramate 6-phosphate hydrolase, EC 4.2.1.126
   N-acetylmuramate 6-phosphate + H2O => N-Acetyl-D-glucosamine 6-phosphate + D-Lactate  (cytosol)
   Genes: NODE_5_length_267825_cov_149_979145_181

15. N-acetylglucosamine-6-phosphate deacetylase, EC 3.5.1.25
   N-Acetyl-D-glucosamine 6-phosphate + H2O => Acetate + D-Glucosamine 6-phosphate  (cytosol)
   Genes: NODE_1_length_1542392_cov_147_430823_831

16. Glucosamine-6-phosphate deaminase, EC 3.5.99.6
   D-Glucosamine 6-phosphate + H2O => D-Fructose 6-phosphate + Ammonium  (cytosol)
   Genes: NODE_1_length_1542392_cov_147_430823_832

17. D-fructose 6-phosphate phosphatase
   D-Fructose 6-phosphate + H2O => D-Fructose + Phosphate  (cytosol)
   Genes: NODE_1_length_1542392_cov_147_430823_834 or NODE_4_length_390096_cov_162_511842_69

18. Hexokinase (D-fructose:ATP), EC 2.7.1.1, 2.7.1.4
   ATP + D-Fructose => ADP + D-Fructose 6-phosphate + H+  (cytosol)
   Genes: NODE_5_length_267825_cov_149_979145_244

19. Mannose-6-phosphate isomerase, EC 5.3.1.8
   D-Mannose 6-phosphate <=> D-Fructose 6-phosphate  (cytosol)
   Genes: NODE_1_length_1542392_cov_147_430823_614

20. Adenosine hydrolase, EC 3.2.2.1, 3.2.2.7, 3.2.2.8
   Adenosine + H2O => Adenine + D-Ribose  (cytosol)
   Genes: NODE_1_length_1542392_cov_147_430823_1353

21. Ribokinase, EC 2.7.1.15
   ATP + D-Ribose => ADP + H+ + Alpha-D-Ribose 5-phosphate  (cytosol)
   Genes: NODE_6_length_208685_cov_157_271931_124

22. Phosphopentomutase, EC 5.4.2.2, 5.4.2.7
   Alpha-D-Ribose 1-phosphate <=> Alpha-D-Ribose 5-phosphate  (cytosol)
   Genes: NODE_1_length_1542392_cov_147_430823_798

23. Ribose 5-phosphate phosphatase
   H2O + Alpha-D-Ribose 5-phosphate => Phosphate + D-Ribose  (cytosol)
   Genes: NODE_1_length_1542392_cov_147_430823_834 or NODE_4_length_390096_cov_162_511842_69

24. Alcohol dehydrogenase (glycerol), EC 1.1.1.21, 1.1.1.72
   D-Glyceraldehyde + H+ + NADH <=> Glycerol + NAD+  (cytosol)
   Genes: NODE_1_length_1542392_cov_147_430823_1185

25. Glycerol kinase, EC 2.7.1.30
   ATP + Glycerol => ADP + Glycerol 3-phosphate + H+  (cytosol)
   Genes: NODE_2_length_1413223_cov_135_813849_177

26. Glycerol-3-phosphatase, EC 3.1.3.2, 3.1.3.21
   Glycerol 3-phosphate + H2O => Glycerol + Phosphate  (cytosol)
   Genes: NODE_1_length_1542392_cov_147_430823_834 or NODE_4_length_390096_cov_162_511842_69

27. Aldehyde dehydrogenase (phenylacetaldehyde, NAD), EC 1.2.1.39, 1.2.1.5
   H2O + NAD+ + Phenylacetaldehyde <=> 2 H+ + NADH + Phenylacetic acid  (cytosol)

28. Phenylacetate-CoA ligase, EC 6.2.1.30
   ATP + CoA + Phenylacetic acid => AMP + Phenylacetyl-CoA + Diphosphate  (cytosol)

29. Aldehyde dehydrogenase (butanal, NAD)
   Butanal + H2O + NAD+ => Butyrate (n-C4:0) + 2 H+ + NADH  (cytosol)
   Genes: NODE_1_length_1542392_cov_147_430823_1350

30. Acetyl-CoA:butyrate-CoA transferase, EC 2.8.3.8
   Acetyl-CoA + Butyrate (n-C4:0) => Acetate + Butanoyl-CoA  (cytosol)
   Genes: NODE_2_length_1413223_cov_135_813849_1303

31. 6-phospho-beta-glucosidase
   6-Phospho-beta-D-glucosyl-(1,4)-D-glucose + H2O => D-Glucose 6-phosphate + D-Glucose  (cytosol)
   Genes: NODE_4_length_390096_cov_162_511842_353

32. 3,5-cyclic-nucleotide phosphodiesterase
   Cyclic diguanosine monophosphate + H2O => 5-Phosphoguanylyl(3->5)guanosine + H+  (cytosol)
   Genes: NODE_1_length_1542392_cov_147_430823_1463 or NODE_2_length_1413223_cov_135_813849_248 or NODE_4_length_390096_cov_162_511842_209 or NODE_4_length_390096_cov_162_511842_256

33. Cytidine hydrolase, EC 3.2.2.3, 3.2.2.8
   Cytidine + H2O => Cytosine + D-Ribose  (cytosol)
   Genes: NODE_3_length_604838_cov_116_876490_204 or NODE_3_length_604838_cov_116_876490_420

34. 2,5-diketo-D-gluconate reductase
   2,5-diketo-D-gluconate + H+ + NADPH => 2-Dehydro-L-gulonate + NADP+  (cytosol)

35. 2-Dehydro-L-gulonate reductase to gluconate (NADH)
   2-Dehydro-L-gulonate + H+ + NADH => D-Gluconate + NAD+  (cytosol)
   Genes: NODE_2_length_1413223_cov_135_813849_9

36. 2-Dehydro-L-gulonate reductase to gluconate (NADPH)
   2-Dehydro-L-gulonate + H+ + NADPH => D-Gluconate + NADP+  (cytosol)
   Genes: NODE_2_length_1413223_cov_135_813849_9

37. 2-dehydro-L-gulonate reductase (NADH)
   2-Dehydro-L-gulonate + H+ + NADH => L-Idonate + NAD+  (cytosol)
   Genes: NODE_2_length_1413223_cov_135_813849_9

38. 2-dehydro-L-gulonate reductase (NADPH)
   2-Dehydro-L-gulonate + H+ + NADPH => L-Idonate + NADP+  (cytosol)
   Genes: NODE_2_length_1413223_cov_135_813849_9

39. 2,5-diketo-D-gluconate reductase (NADH)
   2,5-diketo-D-gluconate + H+ + NADH => 5-Dehydro-D-gluconate + NAD+  (cytosol)
   Genes: NODE_2_length_1413223_cov_135_813849_9

40. 2,5-diketo-D-gluconate reductase (NADPH), EC 1.1.1.215
   2,5-diketo-D-gluconate + H+ + NADPH => 5-Dehydro-D-gluconate + NADP+  (cytosol)
   Genes: NODE_2_length_1413223_cov_135_813849_9

41. Deoxyribokinase, EC 2.7.1.15
   ATP + Deoxyribose => 2-Deoxy-D-ribose 5-phosphate + ADP + H+  (cytosol)
   Genes: NODE_6_length_208685_cov_157_271931_124

42. Deoxyribose-phosphate aldolase, EC 4.1.2.4
   2-Deoxy-D-ribose 5-phosphate => Acetaldehyde + Glyceraldehyde 3-phosphate  (cytosol)
   Genes: NODE_2_length_1413223_cov_135_813849_949

43. Aldehyde dehydrogenase (acetaldehyde, NAD), EC 1.2.1.3, 1.2.1.5
   Acetaldehyde + H2O + NAD+ => Acetate + 2 H+ + NADH  (cytosol)
   Genes: NODE_1_length_1542392_cov_147_430823_1350 or NODE_2_length_1413223_cov_135_813849_1298

44. Tagatose-bisphosphate aldolase, EC 4.1.2.40
   D-Tagatose 1,6-biphosphate <=> Dihydroxyacetone phosphate + Glyceraldehyde 3-phosphate  (cytosol)

45. Alkaline phosphatase, EC 3.1.3.1, 3.1.3.2
   Dihydroxyacetone phosphate + H2O => Dihydroxyacetone + Phosphate  (cytosol)
   Genes: NODE_1_length_1542392_cov_147_430823_1552 or NODE_1_length_1542392_cov_147_430823_541

46. Dihydroxyacetone phosphotransferase, EC 2.7.1.121
   Dihydroxyacetone + Phosphoenolpyruvate => Dihydroxyacetone phosphate + Pyruvate  (cytosol)
   Genes: NODE_5_length_267825_cov_149_979145_19

47. L-fuculose 1-phosphate aldolase, EC 4.1.2.17
   L-Fuculose 1-phosphate <=> Dihydroxyacetone phosphate + L-Lactaldehyde  (cytosol)
   Genes: NODE_9_length_135280_cov_162_170285_57

48. Lactaldehyde dehydrogenase, EC 1.2.1.22
   H2O + L-Lactaldehyde + NAD+ => 2 H+ + L-Lactate + NADH  (cytosol)
   Genes: NODE_1_length_1542392_cov_147_430823_1350

49. Lacaldehyde reductase (S-propane-1,2-diol forming), EC 1.1.1.77
   H+ + L-Lactaldehyde + NADH <=> (S)-Propane-1,2-diol + NAD+  (cytosol)
   Genes: NODE_2_length_1413223_cov_135_813849_1241

50. Propanediol dehydratase, EC 4.2.1.28
   (S)-Propane-1,2-diol => H2O + Propanal  (cytosol)

51. Methylisocitrate lyase, EC 4.1.3.30
   Methylisocitrate <=> Pyruvate + Succinate  (cytosol)
   Genes: NODE_2_length_1413223_cov_135_813849_1346

52. Phosphopentomutase 2 (deoxyribose), EC 5.4.2.7
   2-Deoxy-D-ribose 1-phosphate <=> 2-Deoxy-D-ribose 5-phosphate  (cytosol)
   Genes: NODE_1_length_1542392_cov_147_430823_798

53. Beta-fructofuranosidase, EC 3.2.1.26
   H2O + Sucrose 6-phosphate => D-Fructose + D-Glucose 6-phosphate  (cytosol)
   Genes: NODE_5_length_267825_cov_149_979145_243

54. Fructose-1-phosphate kinase, EC 2.7.1.56
   ATP + D-Fructose 1-phosphate => ADP + D-Fructose 1,6-bisphosphate + H+  (cytosol)
   Genes: NODE_1_length_1542392_cov_147_430823_1187

55. A-galactosidase (melibiose), EC 3.2.1.22
   H2O + Melibiose => D-Galactose + D-Glucose  (cytosol)
   Genes: NODE_1_length_1542392_cov_147_430823_873

56. Galactokinase, EC 2.7.1.6
   ATP + D-Galactose <=> ADP + Alpha-D-Galactose 1-phosphate + H+  (cytosol)

57. UDPglucose--hexose-1-phosphate uridylyltransferase, EC 2.7.7.12
   Alpha-D-Galactose 1-phosphate + UDPglucose <=> D-Glucose 1-phosphate + UDPgalactose  (cytosol)

58. UDPglucose 4-epimerase, EC 5.1.3.2
   UDPglucose <=> UDPgalactose  (cytosol)
   Genes: NODE_10_length_79494_cov_158_180390_47 or NODE_12_length_28628_cov_111_157368_12 or NODE_1_length_1542392_cov_147_430823_1146 or NODE_1_length_1542392_cov_147_430823_1204 or NODE_4_length_390096_cov_162_511842_106 or NODE_4_length_390096_cov_162_511842_296

59. Glycine transaminase, EC 2.6.1.4, 2.6.1.44
   L-Glutamate + Glyoxylate => 2-Oxoglutarate + Glycine  (cytosol)
   Genes: NODE_3_length_604838_cov_116_876490_13

60. Hydroxypyruvate reductase (NADH), EC 1.1.1.26, 1.1.1.29, 1.1.1.81
   H+ + Hydroxypyruvate + NADH => (R)-Glycerate + NAD+  (cytosol)
   Genes: NODE_2_length_1413223_cov_135_813849_9

61. Tartronate semialdehyde reductase, EC 1.1.1.60
   2-Hydroxy-3-oxopropanoate + H+ + NADH <=> (R)-Glycerate + NAD+  (cytosol)
   Genes: NODE_2_length_1413223_cov_135_813849_1348

62. Hydroxypyruvate reductase (NADPH), EC 1.1.1.79, 1.1.1.81
   H+ + Hydroxypyruvate + NADPH => (R)-Glycerate + NADP+  (cytosol)
   Genes: NODE_2_length_1413223_cov_135_813849_9

63. Acetyl-CoA:hexanoate-CoA transferase, EC 2.8.3.8
   Acetyl-CoA + Hexanoate (n-C6:0) => Acetate + Hexanoyl-CoA (n-C6:0CoA)  (cytosol)
   Genes: NODE_2_length_1413223_cov_135_813849_1303

64. Myo-Inositol:oxygen oxidoreductase, EC 1.13.99.1
   Myo-Inositol + O2 <=> D-Glucuronate + H2O + H+  (cytosol)

65. B-galactosidase, EC 3.2.1.108, 3.2.1.23
   H2O + Lactose => D-Galactose + D-Glucose  (periplasm)

66. Maltodextrin glucosidase (maltoheptaose), EC 3.2.1.20
   H2O + Maltoheptaose => D-Glucose + Maltohexaose  (cytosol)
   Genes: NODE_1_length_1542392_cov_147_430823_872 or NODE_1_length_1542392_cov_147_430823_873

67. Methylmalonyl-CoA decarboxylase, EC 4.1.1.41, 4.1.1.9
   H+ + (S)-Methylmalonyl-CoA => CO2 + Propanoyl-CoA  (cytosol)

68. 2-methylcitrate synthase, EC 2.3.3.5
   H2O + Oxaloacetate + Propanoyl-CoA => 2-Methylcitrate + CoA + H+  (cytosol)
   Genes: NODE_2_length_1413223_cov_135_813849_1344

69. Phosphate acetyltransferase, EC 2.3.1.222, 2.3.1.8
   Phosphate + Propanoyl-CoA => CoA + Propanoyl phosphate  (cytosol)
   Genes: NODE_4_length_390096_cov_162_511842_176

70. Propionate kinase, EC 2.7.2.15
   ADP + Propanoyl phosphate <=> ATP + Propionate (n-C3:0)  (cytosol)
   Genes: NODE_1_length_1542392_cov_147_430823_273

71. Acetate-CoA ligase (ADP-forming), EC 6.2.1.13
   ATP + CoA + Propionate (n-C3:0) => ADP + Phosphate + Propanoyl-CoA  (cytosol)
   Genes: NODE_3_length_604838_cov_116_876490_89

72. 2-Oxobutanoate formate lyase, EC 2.3.1.54
   2-Oxobutanoate + CoA => Formate + Propanoyl-CoA  (cytosol)
   Genes: NODE_10_length_79494_cov_158_180390_51

73. Phosphofructokinase, EC 2.7.1.11, 2.7.1.144, 2.7.1.56
   ATP + D-Tagatose 6-phosphate => ADP + H+ + D-Tagatose 1,6-biphosphate  (cytosol)
   Genes: NODE_1_length_1542392_cov_147_430823_309

74. Phosphomannomutase, EC 5.4.2.8
   D-Mannose 1-phosphate <=> D-Mannose 6-phosphate  (cytosol)
   Genes: NODE_2_length_1413223_cov_135_813849_26

75. Mannose 6-phosphate phosphatase
   H2O + D-Mannose 6-phosphate => D-Mannose + Phosphate  (cytosol)
   Genes: NODE_1_length_1542392_cov_147_430823_834 or NODE_4_length_390096_cov_162_511842_69

76. Sucrose hydrolyzing enzyme, EC 2.4.1.10, 2.4.1.4, 2.4.1.9, 3.2.1.10, 3.2.1.20, 3.2.1.26, 3.2.1.48
   H2O + Sucrose => D-Fructose + D-Glucose  (cytosol)
   Genes: NODE_1_length_1542392_cov_147_430823_872

77. Trehalose-6-phosphate hydrolase, EC 3.2.1.122, 3.2.1.93
   H2O + Alpha,alpha'-Trehalose 6-phosphate => D-Glucose 6-phosphate + D-Glucose  (cytosol)
   Genes: NODE_6_length_208685_cov_157_271931_92

78. Uridine hydrolase, EC 3.2.2.3
   H2O + Uridine => D-Ribose + Uracil  (cytosol)
   Genes: NODE_3_length_604838_cov_116_876490_204 or NODE_3_length_604838_cov_116_876490_420

79. Xylose isomerase, EC 5.3.1.5
   D-Xylose <=> D-Xylulose  (cytosol)

80. Xylulokinase, EC 2.7.1.17
   ATP + D-Xylulose => ADP + H+ + D-Xylulose 5-phosphate  (cytosol)
   Genes: NODE_3_length_604838_cov_116_876490_505

Subsystem: Alternate Carbon Metabolism